Genome-scale metabolic model of Lipomyces starkeyi (LabFisUFV/lista-GEM): Pentose phosphate pathway
Organism: an organism or community that the file does not name
22 reactions and 22 genes.

1. D-fructose 1-phosphate D-glyceraldehyde-3-phosphate-lyase (r_0322), EC 4.1.2.13
   D-fructose 1-phosphate <=> D-glyceraldehyde + dihydroxyacetone phosphate  (cytoplasm)
   Genes: ODQ72705.1
   Note: Included by getModelFromHomology

2. fructose-bisphosphate aldolase (r_0450), EC 4.1.2.13
   D-fructose 1,6-bisphosphate <=> dihydroxyacetone phosphate + glyceraldehyde 3-phosphate  (cytoplasm)
   Genes: ODQ72705.1
   Note: Included by getModelFromHomology

3. sedoheptulose 1,7-bisphosphate D-glyceraldehyde-3-phosphate-lyase (r_0990), EC 4.1.2.13
   sedoheptulose 1,7-bisphosphate <=> D-erythrose 4-phosphate + dihydroxyacetone phosphate  (cytoplasm)
   Genes: ODQ72705.1
   Note: Included by getModelFromHomology

4. transaldolase (r_1048), EC 2.2.1.2
   glyceraldehyde 3-phosphate + sedoheptulose 7-phosphate <=> D-erythrose 4-phosphate + D-fructose 6-phosphate  (cytoplasm)
   Genes: ODQ75171.1
   Note: Included by getModelFromHomology

5. transketolase 2 (r_1050), EC 2.2.1.1
   D-erythrose 4-phosphate + D-xylulose 5-phosphate <=> D-fructose 6-phosphate + glyceraldehyde 3-phosphate  (cytoplasm)
   Genes: ODQ68735.1 or ODQ71803.1 or ODQ73908.1 or ODQ68735.1 or ODQ71803.1 or ODQ73908.1
   Note: Included by getModelFromHomology

6. glucose-6-phosphate isomerase (r_0467), EC 5.3.1.9
   D-glucose 6-phosphate <=> D-fructose 6-phosphate  (cytoplasm)
   Genes: ODQ75626.1
   Note: Included by getModelFromHomology

7. phosphofructokinase (r_0886), EC 2.7.1.11
   ATP + D-fructose 6-phosphate => ADP + D-fructose 1,6-bisphosphate + H+  (cytoplasm)
   Genes: ODQ68926.1
   Note: Included by getModelFromHomology

8. fructose-bisphosphatase (r_0449), EC 3.1.3.11
   D-fructose 1,6-bisphosphate + H2O => D-fructose 6-phosphate + phosphate  (cytoplasm)
   Genes: ODQ71522.1
   Note: Included by getModelFromHomology

9. transketolase 1 (r_1049), EC 2.2.1.1
   D-xylulose 5-phosphate + ribose-5-phosphate <=> glyceraldehyde 3-phosphate + sedoheptulose 7-phosphate  (cytoplasm)
   Genes: ODQ68735.1 or ODQ71803.1 or ODQ73908.1 or ODQ68735.1 or ODQ71803.1 or ODQ73908.1
   Note: Included by getModelFromHomology

10. phosphofructokinase (s7p) (r_0887), EC 2.7.1.11
   ATP + sedoheptulose 7-phosphate => ADP + H+ + sedoheptulose 1,7-bisphosphate  (cytoplasm)
   Genes: ODQ68926.1
   Note: Included by getModelFromHomology

11. glucose 6-phosphate dehydrogenase (r_0466), EC 1.1.1.49
   D-glucose 6-phosphate + NADP(+) => 6-O-phosphono-D-glucono-1,5-lactone + H+ + NADPH  (cytoplasm)
   Genes: ODQ70167.1
   Note: Included by getModelFromHomology

12. 6-phosphogluconolactonase (r_0091), EC 3.1.1.31
   6-O-phosphono-D-glucono-1,5-lactone + H2O => 6-phospho-D-gluconate + H+  (cytoplasm)
   Genes: ODQ70392.1
   Note: Included by getModelFromHomology

13. phosphogluconate dehydrogenase (r_0889), EC 1.1.1.44
   6-phospho-D-gluconate + NADP(+) => CO2 + D-ribulose 5-phosphate + NADPH  (cytoplasm)
   Genes: ODQ75057.1
   Note: Included by getModelFromHomology

14. ribose-5-phosphate isomerase (r_0982), EC 5.3.1.6
   D-ribulose 5-phosphate <=> ribose-5-phosphate  (cytoplasm)
   Genes: ODQ74236.1
   Note: Included by getModelFromHomology

15. phosphopentomutase (r_0907), EC 5.4.2.2, 5.4.2.7
   alpha-D-ribose 1-phosphate(2-) <=> ribose-5-phosphate  (cytoplasm)
   Genes: ODQ73134.1 or ODQ72706.1
   Note: Included by getModelFromHomology

16. phosphoribosylpyrophosphate synthetase (r_0916), EC 2.7.6.1
   ATP + ribose-5-phosphate => AMP + H+ + PRPP  (cytoplasm)
   Genes: ODQ70135.1 or ODQ71930.1 or ODQ76129.1 or ODQ71930.1 or ODQ76129.1
   Note: Included by getModelFromHomology

17. ribulose 5-phosphate 3-epimerase (r_0984), EC 5.1.3.1
   D-ribulose 5-phosphate <=> D-xylulose 5-phosphate  (cytoplasm)
   Genes: ODQ69509.1
   Note: Included by getModelFromHomology

18. phosphoketolase (t_0081), EC 4.1.2.9
   D-xylulose 5-phosphate + phosphate => acetyl-phosphate + glyceraldehyde 3-phosphate + H2O  (cytoplasm)
   Genes: ODQ69371.1 or ODQ74137.1
   Note: Included by getModelFromHomology

19. phosphoglucomutase (r_0888), EC 5.4.2.2
   D-glucose 6-phosphate <=> D-glucose 1-phosphate  (cytoplasm)
   Genes: ODQ72706.1
   Note: Included by getModelFromHomology

20. deoxyribokinase (r_0332), EC 2.7.1.15
   ATP + 2-deoxy-D-ribose => ADP + H+ + 2-deoxy-D-ribose 5-phosphate  (cytoplasm)
   Genes: ODQ76181.1
   Note: Identified from homology to Yarrowia lipolytica

21. ribokinase (r_0969), EC 2.7.1.15
   ATP + D-ribose => ADP + H+ + ribose-5-phosphate  (cytoplasm)
   Genes: ODQ76181.1
   Note: Identified from homology to Yarrowia lipolytica

22. ATP:D-Gluconate 6-phosphotransferase (y200018), EC 2.7.1.12
   ATP + D-gluconate => 6-phospho-D-gluconate + ADP + H+  (cytoplasm)
   Genes: ODQ73540.1
   Note: Included by getModelFromHomology